NAD metabolism in Acinetobacter baumannii 1656 2
Subsystem of AGORA2 Acinetobacter baumannii 1656 2, a genome-scale metabolic model of Acinetobacter baumannii 1656 2, version 2.01. It holds 19 reactions and 19 genes.

- L-aspartate + H2O + O2 → Hydrogen peroxide + Ammonium + Oxaloacetate in the cytosol. L-aspartate oxidase (EC 1.4.3.16), encoded by ABK1_RS14480. MetaNetX MNXR81763.
- L-aspartate + Fumarate → H+ + Iminoaspartate + Succinate in the cytosol. L-aspartate oxidase (EC 1.4.3.16), no gene assigned.
- Dihydroxyacetone phosphate + Iminoaspartate → 2 H2O + phosphate + quinolinate(2-) in the cytosol. quinolinate synthase (EC 4.1.99.-), encoded by 696749.3.698.peg. MetaNetX MNXR84092.
- 2 H+ + 5-Phospho-alpha-D-ribose 1-diphosphate + quinolinate(2-) → CO2 + Nicotinate D-ribonucleotide + Diphosphate in the cytosol. Nicotinate-Nucleotide Diphosphorylase (Carboxylating) (EC 2.4.2.19), encoded by 696749.3.79.peg. Rhea 12736; KEGG R03348; MetaNetX MNXR101980.
- ATP + H+ + Nicotinate D-ribonucleotide → Deamino-NAD+ + Diphosphate in the cytosol. Nicotinate-Nucleotide Adenylyltransferase (EC 2.7.7.1, 2.7.7.18), encoded by 696749.3.2905_6.peg. Rhea 22863; KEGG R03005; MetaNetX MNXR101978.
- ATP + Deamino-NAD+ + Ammonium → AMP + H+ + NAD+ + Diphosphate in the cytosol. NAD synthase (nh3) (EC 6.3.1.5, 6.3.5.1), encoded by 696749.3.850.peg. Rhea 21191; KEGG R00189; MetaNetX MNXR101897.
- ATP + Deamino-NAD+ + L-glutamine + H2O → AMP + L-glutamate + H+ + NAD+ + Diphosphate in the cytosol. NAD Synthase (Glutamine-Hydrolysing) (EC 6.3.5.1), encoded by ABK1_RS04430. Rhea 24387; KEGG R00257; MetaNetX MNXR97678.
- 5,6-Dimethylbenzimidazole + Nicotinate D-ribonucleotide → N1-(5-Phospho-alpha-D-ribosyl)-5,6-dimethylbenzimidazole + H+ + Nicotinate in the cytosol. Nicotinate-nucleotide dimethylbenzimidazole phosphoribosyltransferase (EC 2.4.2.21), encoded by ABK1_RS10990. MetaNetX MNXR3837.
- H+ + Nicotinate + 5-Phospho-alpha-D-ribose 1-diphosphate → Nicotinate D-ribonucleotide + Diphosphate in the cytosol. NAPRTase (EC 2.4.2.11), encoded by ABK1_RS18480. MetaNetX MNXR101910.
- H2O + Nicotinate D-ribonucleotide → Nicotinate D-ribonucleoside + phosphate in the cytosol. Nicotinate D-Ribonucleotide Phosphohydrolase (EC 3.1.3.-, 3.1.3.5), encoded by ABK1_RS11515. Rhea 30938; KEGG R03346; MetaNetX MNXR102027.
- H+ + Nicotinate + alpha-D-Ribose 1-phosphate ⇌ Nicotinate D-ribonucleoside + phosphate in the cytosol. nucleotide phosphatase (EC 2.4.2.1), encoded by ABK1_RS18650. MetaNetX MNXR3856.
- L-aspartate + O2 → Hydrogen peroxide + H+ + Iminoaspartate in the cytosol. L-aspartate oxidase (EC 1.4.3.16), encoded by 696749.3.2885.peg. MetaNetX MNXR81767.
- ATP + NAD+ → ADP + H+ + NADP+ in the cytosol. NAD Kinase (EC 2.7.1.23), encoded by ABK1_RS06300. Rhea 18632; KEGG R00104; MetaNetX MNXR101882.
- dTTP + NAD+ → dTDP + H+ + NADP+ in the cytosol. NAD kinase (dTTP) (EC 2.7.1.23), encoded by ABK1_RS06300. MetaNetX MNXR94325.
- phosphate + N-Ribosylnicotinamide ⇌ H+ + Nicotinamide + alpha-D-Ribose 1-phosphate in the cytosol. Purine-Nucleoside Phosphorylase (EC 2.4.2.-, 2.4.2.1), encoded by ABK1_RS18650. KEGG R02294; MetaNetX MNXR103048.
- H+ + Nicotinamide + 5-Phospho-alpha-D-ribose 1-diphosphate → NMN + Diphosphate in the cytosol. Nicotinamide Ribotide (NMN) Synthetase (EC 2.4.2.12), encoded by ABK1_RS11890. Rhea 16152; KEGG R01271; MetaNetX MNXR101911.
- ATP + H+ + NMN → NAD+ + Diphosphate in the cytosol. nicotinamide-nucleotide adenylyltransferase (EC 2.7.7.1, 2.7.7.18), encoded by ABK1_RS14575. Rhea 21363; KEGG R00137; MetaNetX MNXR95841.
- H2O + Nicotinamide → Nicotinate + Ammonium in the cytosol. nicotinamidase (EC 3.5.1.19), encoded by ABK1_RS18665. MetaNetX MNXR83458.
- NAD+ + NADPH ⇌ NADH + NADP+ in the cytosol. NAD(P) transhydrogenase (B-specific) (EC 1.6.1.1), encoded by ABK1_RS06050 or (ABK1_RS03140 or ABK1_RS03135) or ABK1_RS03145. MetaNetX MNXR3771.